749219.3 (emmamglass/PATHGENN): Glucosinolate biosynthesis
Organism: Moraxella catarrhalis RH4
6 reactions and 1 gene.
The model file names no subsystems; reactions are grouped by the subsystem or pathway that their identifiers have in BiGG, VMH, KEGG or MetaCyc, so a group may be only a fragment of its pathway.
Identifiers like mct:MCR_1025 are KEGG genes, often of other species, which seem to stand in for this genome's matching genes.

reaction | equation | compartment | EC | gene rule | PMID
2-(2'-methylthio)ethylmalate hydroxymutase | 2-(2'-Methylthio)ethylmalate ⇌ 3-(2'-Methylthio)ethylmalate | cytosol | 5.4.4.- | mct:MCR_1025 | -
2-(3'-methylthio)heptylmalate hydroxymutase | 2-(7'-Methylthio)heptylmalate ⇌ 3-(7'-Methylthio)heptylmalate | cytosol | 5.4.4.- | mct:MCR_1025 | -
2-(3'-methylthio)butylmalate hydroxymutase | 2-(4'-Methylthio)butylmalate ⇌ 3-(4'-Methylthio)butylmalate | cytosol | 5.4.4.- | mct:MCR_1025 | -
2-(3'-methylthio)pentylmalate hydroxymutase | 2-(5'-Methylthio)pentylmalate ⇌ 3-(5'-Methylthio)pentylmalate | cytosol | 5.4.4.- | mct:MCR_1025 | -
2-(3'-methylthio)hexylmalate hydroxymutase | 2-(6'-Methylthio)hexylmalate ⇌ 3-(6'-Methylthio)hexylmalate | cytosol | 5.4.4.- | mct:MCR_1025 | -
2-(3'-methylthio)propylmalate hydroxymutase | 2-(3'-Methylthio)propylmalate ⇌ 3-(3'-Methylthio)propylmalate | cytosol | 5.4.4.- | mct:MCR_1025 | -